One subsystem of Lactobacillus crispatus strain UMNLC23 (Tjmoutinho/Lactobacillus), a genome-scale metabolic model of Lactobacillus crispatus: 8 reactions and 8 genes.
The model file names no subsystems; reactions are grouped by the subsystem or pathway that their identifiers have in BiGG, VMH, KEGG or MetaCyc, so a group may be only a fragment of its pathway.

- H2O + Glycerophosphocholine -> H+ + Glycerol-3-phosphate + Choline in the cytosol. sn-Glycero-3-phosphocholine glycerophosphohydrolase (EC 3.1.4.2, 3.1.4.46), encoded by 47770__SBML_DOTYSBML_DOT__peg_._1165 or 47770__SBML_DOTYSBML_DOT__peg_._1511 or 47770__SBML_DOTYSBML_DOT__peg_._925.
- NADP + Glycerol-3-phosphate <-> NADPH + H+ + Glycerone-phosphate in the cytosol. sn-Glycerol-3-phosphate:NADP+ 2-oxidoreductase (EC 1.1.1.94), encoded by 47770__SBML_DOTYSBML_DOT__peg_._1613 or 47770__SBML_DOTYSBML_DOT__peg_._1613.
- NAD + Glycerol-3-phosphate <-> NADH + H+ + Glycerone-phosphate in the cytosol. sn-Glycerol-3-phosphate:NAD+ 2-oxidoreductase (EC 1.1.1.8, 1.1.1.94), encoded by 47770__SBML_DOTYSBML_DOT__peg_._1613 or 47770__SBML_DOTYSBML_DOT__peg_._1613.
- H2O + Glycerophosphoethanolamine <-> H+ + Glycerol-3-phosphate + Aminoethanol in the cytosol. sn-Glycero-3-phosphoethanolamine glycerophosphohydrolase (EC 3.1.4.2, 3.1.4.46), encoded by 47770__SBML_DOTYSBML_DOT__peg_._1165 or 47770__SBML_DOTYSBML_DOT__peg_._1511 or 47770__SBML_DOTYSBML_DOT__peg_._925.
- CTP + Glycerol-3-phosphate <-> PPi + CDPglycerol in the cytosol. CTP:sn-glycerol-3-phosphate cytidylyltransferase (EC 2.7.7.39), encoded by 47770__SBML_DOTYSBML_DOT__peg_._1186.
- Aminoethanol <-> NH3 + Acetaldehyde in the cytosol. ethanolamine ammonia-lyase (acetaldehyde-forming) (EC 4.3.1.7), encoded by 47770__SBML_DOTYSBML_DOT__peg_._1414.
- ATP + Choline <-> ADP + H+ + Phosphocholine in the cytosol. ATP:choline phosphotransferase (EC 2.7.1.32), encoded by 47770__SBML_DOTYSBML_DOT__peg_._226.
- CTP + Phosphoethanolamine <-> PPi + CDPethanolamine in the cytosol. CTP:ethanolamine-phosphate cytidylyltransferase (EC 2.7.7.14), encoded by 47770__SBML_DOTYSBML_DOT__peg_._1736.

Subsystem: Glycerophospholipid metabolism